One subsystem of iYS432 (SophiaSantos/DesignOptimizationMicrobialCommunities), a genome-scale metabolic model of Corynebacterium glutamicum ATCC 13032: 37 reactions and 2 genes.
The model file names no subsystems; reactions are grouped by the subsystem or pathway that their identifiers have in BiGG, VMH, KEGG or MetaCyc, so a group may be only a fragment of its pathway.

1. R20
   H2O [extra Cellular] <=> H2O [cytosol]

2. R19
   SUCROSE [extra Cellular] + Pi [cytosol] <=> SUCROSE-6P [cytosol] + H2O [cytosol]

3. R18
   SO3 [extra Cellular] <=> SO3 [cytosol]

4. R17
   H+ [extra Cellular] + TYR [extra Cellular] <=> H+ [cytosol] + TYR [cytosol]

5. R16
   H+ [extra Cellular] + TRP [extra Cellular] <=> TRP [cytosol] + H+ [cytosol]

6. R15
   H+ [extra Cellular] + THR [extra Cellular] <=> THR [cytosol] + H+ [cytosol]

7. R14
   H+ [extra Cellular] + SER [extra Cellular] <=> SER [cytosol] + H+ [cytosol]

8. R13
   H+ [extra Cellular] + PRO [extra Cellular] <=> PRO [cytosol] + H+ [cytosol]

9. R12
   H+ [extra Cellular] + MET [extra Cellular] <=> MET [cytosol] + H+ [cytosol]

10. R11
   H+ [extra Cellular] + LEU [extra Cellular] <=> LEU [cytosol] + H+ [cytosol]

11. R10
   H+ [extra Cellular] + ILE [extra Cellular] <=> ILE [cytosol] + H+ [cytosol]

12. R35
   CARBON-DIOXIDE [cytosol] => CARBON-DIOXIDE [extra Cellular]

13. R33
   Biomass [cytosol] => Biomass [extra Cellular]

14. ATP_synthase
   4 H+ [extra Cellular] + Pi [cytosol] + ADP [cytosol] <=> H+ [cytosol] + ATP [cytosol] + H2O [cytosol]

15. R3
   FRUCTOSE [extra Cellular] + Pi [cytosol] => FRUCTOSE-1P [cytosol] + H2O [cytosol]

16. R4
   GLC [extra Cellular] => GLC [cytosol]

17. R1
   ACET [extra Cellular] <=> ACET [cytosol]

18. R2
   H+ [extra Cellular] + AMMONIA [extra Cellular] <=> H+ [cytosol] + AMMONIA [cytosol]

19. R9
   H+ [extra Cellular] + CIT [extra Cellular] <=> CIT [cytosol] + H+ [cytosol]

20. R7
   H+ [extra Cellular] + Pi [extra Cellular] <=> H+ [cytosol] + Pi [cytosol]

21. R8
   H+ [extra Cellular] + ARG [extra Cellular] <=> ARG [cytosol] + H+ [cytosol]

22. R5
   PHOSPHO-ENOL-PYRUVATE [cytosol] + GLC [extra Cellular] => GLC-6-P [cytosol] + Pyruvate [cytosol]
   Genes: CGL_RS06785

23. R6
   OXYGEN-MOLECULE [extra Cellular] => OXYGEN-MOLECULE [cytosol]

24. cytochrome_oxidase_bd
   REDUCED-MENAQUINONE [cytosol] + 2 H+ [cytosol] + 0.5 OXYGEN-MOLECULE [cytosol] => 2 H+ [extra Cellular] + VITAMIN_K__2 [cytosol] + H2O [cytosol]
   Genes: cydB

25. R47
   2 H+ [extra Cellular] + VITAMIN_K__2 [cytosol] + FADH2_TCA [cytosol] => REDUCED-MENAQUINONE [cytosol] + FAD_TCA [cytosol] + 2 H+ [cytosol]

26. NADH_dehydrogenase
   3 H+ [cytosol] + NADH [cytosol] + VITAMIN_K__2 [cytosol] => 2 H+ [extra Cellular] + REDUCED-MENAQUINONE [cytosol] + NAD [cytosol]

27. R65
   H+ [cytosol] + LYS [cytosol] => H+ [extra Cellular] + LYS [extra Cellular]

28. R63
   L-LACTATE [cytosol] => L-LACTATE [extra Cellular]

29. R62
   H+ [cytosol] + L-ASPARTATE [cytosol] => H+ [extra Cellular] + L-ASPARTATE [extra Cellular]

30. R61
   H+ [cytosol] + L-ALPHA-ALANINE [cytosol] => H+ [extra Cellular] + L-ALPHA-ALANINE [extra Cellular]

31. R56
   GLYCEROL-3P [cytosol] => GLYCEROL-3P [extra Cellular]

32. R55
   GLT [cytosol] + H+ [cytosol] => H+ [extra Cellular] + GLT [extra Cellular]

33. R54
   GLT [cytosol] => GLT [extra Cellular]

34. R53
   GLN [cytosol] + H+ [cytosol] => H+ [extra Cellular] + GLN [extra Cellular]

35. R85
   H+ [cytosol] + VAL [cytosol] => H+ [extra Cellular] + VAL [extra Cellular]

36. R77
   RIBOSE [cytosol] <=> RIBOSE [extra Cellular]

37. R80
   SUC [cytosol] => SUC [extra Cellular]

Genes: CGL_RS06785, cydB

Subsystem: Transport